One subsystem of Klebsiella_variicola_Metacyc (JunGeng/Microbiota-D3), a genome-scale metabolic model of Klebsiella variicola: 3 reactions and 2 genes.

1. isopentenyl-diphosphate Delta-isomerase;isopentenyl-diphosphate delta-isomerase;isopentenyl diphosphate isomerase;isopentenyl pyrophosphate isomerase;IPP isomerase, EC 5.3.3.2
   isopentenyl diphosphate ⇌ dimethylallyl diphosphate  (system)
   Genes: WP_032733796.1

2. geranyl pyrophosphate synthase;dimethylallyltransferase;geranylpyrophosphate synthase;geranyl diphosphate synthase;dimethylallyltranstransferase, EC 2.5.1.1
   dimethylallyl diphosphate + isopentenyl diphosphate → geranyl diphosphate + diphosphate  (system)
   Genes: WP_040973555.1

3. farnesyl diphosphate synthase;omega,E,E-farnesyl diphosphate synthase;farnesyl pyrophosphate synthase, EC 2.5.1.10
   isopentenyl diphosphate + geranyl diphosphate → (2E,6E)-farnesyl diphosphate + diphosphate  (system)
   Genes: WP_040973555.1

Subsystem: trans, trans-farnesyl diphosphate biosynthesis